Nucleotide Salvage Pathway in Delftia acidovorans SPH 1
Subsystem of EMBL GEMs Delftia acidovorans SPH 1, a genome-scale metabolic model of Delftia acidovorans SPH 1. It holds 92 reactions and 72 genes.
The model file names no subsystems; reactions are grouped by the subsystem or pathway that their identifiers have in BiGG, VMH, KEGG or MetaCyc, so a group may be only a fragment of its pathway.

1. 2',3'-cyclic-nucleotide phosphodiesterase (UMP) (periplasm), EC 3.1.4.16
   2',3'-Cyclic UMP + H2O -> 3'-UMP + H+  (periplasm)
   Genes: WP_034390839.1

2. 3'-nucleotidase (UMP) (periplasm), EC 3.1.3.6
   3'-UMP + H2O -> Phosphate + Uridine  (periplasm)
   Genes: WP_034390839.1

3. 2',3'-cyclic-nucleotide phosphodiesterase (CMP) (periplasm), EC 3.1.4.16
   2',3'-Cyclic CMP + H2O -> 3'-cmp + H+  (periplasm)
   Genes: WP_034390839.1

4. 3'-nucleotidase (CMP) (periplasm), EC 3.1.3.6
   3'-cmp + H2O -> Cytidine + Phosphate  (periplasm)
   Genes: WP_034390839.1

5. 2',3'-cyclic-nucleotide phosphodiesterase (AMP) (periplasm), EC 3.1.4.16
   2',3'-Cyclic AMP + H2O -> 3'-AMP + H+  (periplasm)
   Genes: WP_034390839.1

6. 3'-nucleotidase (AMP) (periplasm), EC 3.1.3.6
   3'-AMP + H2O -> Adenosine + Phosphate  (periplasm)
   Genes: WP_034390839.1

7. 2',3'-cyclic-nucleotide phosphodiesterase (GMP) (periplasm), EC 3.1.4.16
   2',3'-Cyclic GMP + H2O -> 3'-GMP + H+  (periplasm)
   Genes: WP_034390839.1

8. 3'-nucleotidase (GMP) (periplasm), EC 3.1.3.6
   3'-GMP + H2O -> Guanosine + Phosphate  (periplasm)
   Genes: WP_034390839.1

9. Adenylate kinase, EC 2.7.4.3
   AMP + ATP <-> 2 ADP  (cytosol)
   Genes: WP_012205401.1

10. Adentylate kinase (GTP), EC 2.7.4.4
   AMP + GTP <-> ADP + GDP  (cytosol)
   Genes: WP_012205401.1

11. Adenylate cyclase, EC 4.6.1.1
   ATP -> CAMP + Diphosphate  (cytosol)
   Genes: WP_012202797.1 or WP_012207535.1

12. 3',5'-cyclic-nucleotide phosphodiesterase, EC 3.1.4.53
   CAMP + H2O -> AMP + H+  (cytosol)
   Genes: WP_012204923.1 or WP_012204959.1 or WP_012205649.1 or WP_043781721.1

13. ADPribose diphosphatase, EC 3.6.1.13
   ADPribose + H2O -> AMP + 2 H+ + Alpha-D-Ribose 5-phosphate  (cytosol)
   Genes: WP_012207554.1

14. AMP nucleosidase, EC 3.2.2.4
   AMP + H2O -> Adenine + Alpha-D-Ribose 5-phosphate  (cytosol)
   Genes: WP_012203132.1

15. Adenine phosphoribosyltransferase, EC 2.4.2.8
   Adenine + 5-Phospho-alpha-D-ribose 1-diphosphate -> AMP + Diphosphate  (cytosol)
   Genes: WP_012207849.1

16. Ap4A synthetase, EC 2.7.7
   2 ATP + H+ -> P1,P4-Bis(5'-adenosyl) tetraphosphate + Diphosphate  (cytosol)
   Genes: WP_012207047.1

17. Ap4A hydrolase, EC 3.6.1.41
   P1,P4-Bis(5'-adenosyl) tetraphosphate + H2O -> 2 ADP + 2 H+  (cytosol)
   Genes: WP_012204079.1

18. ATP amine hydrolysis (spontaneous), EC 3.5.4.18
   ATP + H+ + H2O -> ITP + Ammonium  (cytosol)
   Genes: none (spontaneous)

19. Adentylate kinase (ITP)
   AMP + ITP <-> ADP + IDP  (cytosol)
   Genes: WP_012205401.1

20. Nucleoside-triphosphatase (ITP), EC 3.6.1.5
   H2O + ITP -> H+ + IDP + Phosphate  (cytosol)
   Genes: WP_012207137.1

21. Nucleoside triphosphate pyrophosphorylase (itp), EC 3.6.1.8
   H2O + ITP -> H+ + IMP + Diphosphate  (cytosol)
   Genes: WP_012203957.1

22. 5'-nucleotidase (IMP), EC 3.1.3.5
   H2O + IMP -> Inosine + Phosphate  (cytosol)
   Genes: WP_043782596.1

23. Inosine hydrolase, EC 3.2.2.8
   H2O + Inosine -> Hypoxanthine + D-Ribose  (cytosol)

24. Hypoxanthine dehydrogenase, EC 1.17.1.4
   H2O + Hypoxanthine + NAD+ -> H+ + NADH + Xanthine  (cytosol)
   Genes: WP_012204177.1 or WP_012205755.1 or WP_012206692.1 or (WP_012207706.1 and WP_012207707.1) or (WP_012205008.1 and WP_012205641.1 and WP_012205642.1)

25. Xanthine dehydrogenase, EC 1.17.1.4
   H2O + NAD+ + Xanthine -> H+ + NADH + Urate  (cytosol)
   Genes: WP_012202619.1 or WP_012204177.1 or WP_012205755.1 or WP_012206692.1 or (WP_012207706.1 and WP_012207707.1) or (WP_012205008.1 and WP_012205641.1 and WP_012205642.1)

26. Xanthine phosphoribosyltransferase, EC 2.4.2.8
   5-Phospho-alpha-D-ribose 1-diphosphate + Xanthine -> Diphosphate + Xanthosine 5'-phosphate  (cytosol)
   Genes: WP_012206807.1

27. 5'-nucleotidase (XMP), EC 3.1.3.5
   H2O + Xanthosine 5'-phosphate -> Phosphate + Xanthosine  (cytosol)
   Genes: WP_034390839.1 or WP_043782596.1

28. Hypoxanthine phosphoribosyltransferase (Hypoxanthine), EC 2.4.2.8
   Hypoxanthine + 5-Phospho-alpha-D-ribose 1-diphosphate -> IMP + Diphosphate  (cytosol)
   Genes: WP_012206807.1

29. Purine-nucleoside phosphorylase (Deoxyinosine), EC 2.4.2.4
   Deoxyinosine + Phosphate <-> 2-Deoxy-D-ribose 1-phosphate + Hypoxanthine  (cytosol)

30. Insosine kinase, EC 2.7.1.73
   ATP + Inosine -> ADP + H+ + IMP  (cytosol)

31. Cytosine deaminase, EC 3.5.4.1
   Cytosine + H+ + H2O -> Ammonium + Uracil  (cytosol)
   Genes: WP_012206608.1 or WP_012206794.1

32. Uracil phosphoribosyltransferase, EC 2.4.2.9
   5-Phospho-alpha-D-ribose 1-diphosphate + Uracil -> Diphosphate + UMP  (cytosol)
   Genes: WP_012203509.1 or WP_012205354.1

33. 5'-nucleotidase (UMP), EC 3.1.3.5
   H2O + UMP -> Phosphate + Uridine  (cytosol)
   Genes: WP_012204480.1 or WP_034390839.1 or WP_043782596.1

34. Uridine kinase  ATPUridine, EC 2.7.1.48
   ATP + Uridine -> ADP + H+ + UMP  (cytosol)
   Genes: WP_012202713.1

35. UMP kinase, EC 2.7.4.4
   ATP + UMP <-> ADP + UDP  (cytosol)
   Genes: WP_012206745.1

36. Uridine kinase (GTP:Uridine), EC 2.7.1.48
   GTP + Uridine -> GDP + H+ + UMP  (cytosol)
   Genes: WP_012202713.1

37. Diguanylate cyclase
   2 GTP -> 2 Diphosphate + Cyclic diguanosine monophosphate  (cytosol)
   Genes: WP_012203123.1 or WP_012203133.1 or WP_012203402.1 or WP_012203403.1 or WP_012204054.1 or WP_012204074.1 or WP_012204881.1 or WP_012205310.1 or WP_012205314.1 or WP_012205319.1 or WP_012206721.1 or WP_012206923.1 or WP_012207698.1 or WP_043780544.1 or WP_043782300.1 or WP_043782741.1 or WP_043783138.1 or WP_080518214.1

38. GTP amine hydrolysis (spontaneous)
   GTP + H+ + H2O -> Ammonium + XTP  (cytosol)
   Genes: none (spontaneous)

39. Nucleoside triphosphate pyrophosphorylase (xtp), EC 3.6.1.66
   H2O + XTP -> H+ + Diphosphate + Xanthosine 5'-phosphate  (cytosol)
   Genes: WP_012203957.1

40. Guanylate cyclase, EC 4.6.1.2
   GTP -> 3',5'-Cyclic GMP + Diphosphate  (cytosol)
   Genes: WP_012202797.1

41. 3',5'-cyclic-nucleotide phosphodiesterase, EC 3.1.4.35
   3',5'-Cyclic GMP + H2O -> GMP + H+  (cytosol)
   Genes: WP_012204923.1 or WP_012204959.1 or WP_043781721.1

42. Guanylate kinase (GMP:ATP), EC 2.7.4.8
   ATP + GMP <-> ADP + GDP  (cytosol)
   Genes: WP_013803794.1

43. 5'-nucleotidase (GMP), EC 3.1.3.5
   GMP + H2O -> Guanosine + Phosphate  (cytosol)
   Genes: WP_034390839.1 or WP_043782596.1

44. Guanine deaminase, EC 3.5.4.3
   Guanine + H+ + H2O -> Ammonium + Xanthine  (cytosol)
   Genes: WP_012203072.1 or WP_012204126.1 or WP_043781152.1

45. Guanine phosphoribosyltransferase, EC 2.4.2.8
   Guanine + 5-Phospho-alpha-D-ribose 1-diphosphate -> GMP + Diphosphate  (cytosol)
   Genes: WP_012206807.1

46. Linear diguanylate phosphodiesterase
   H2O + 5-Phosphoguanylyl(3->5)guanosine -> 2 GMP + H+  (cytosol)

47. Nucleoside-diphosphate kinase (ATP:GDP), EC 2.7.4.6
   ATP + GDP <-> ADP + GTP  (cytosol)
   Genes: WP_012205401.1 or WP_012206822.1

48. Nucleoside-diphosphate kinase (ATP:UDP), EC 2.7.4.6
   ATP + UDP <-> ADP + UTP  (cytosol)
   Genes: WP_012205401.1 or WP_012206822.1

49. Ribonucleoside triphosphate reductase  UTP, EC 1.17.4.2
   Reduced thioredoxin + UTP -> DUTP + H2O + Oxidized thioredoxin  (cytosol)
   Genes: WP_012204831.1

50. DUTP diphosphatase, EC 3.6.1.23
   DUTP + H2O -> DUMP + H+ + Diphosphate  (cytosol)
   Genes: WP_012206901.1

51. 5'-nucleotidase (dUMP), EC 3.1.3.89
   DUMP + H2O -> Deoxyuridine + Phosphate  (cytosol)
   Genes: WP_012204480.1 or WP_034390839.1 or WP_043782596.1

52. Deoxyuridine kinase (ATP:Deoxyuridine), EC 2.7.1.21
   ATP + Deoxyuridine -> ADP + DUMP + H+  (cytosol)

53. Thymidylate synthase, EC 2.1.1.45
   DUMP + 5,10-Methylenetetrahydrofolate -> 7,8-Dihydrofolate + DTMP  (cytosol)
   Genes: WP_012206769.1

54. DTMP kinase, EC 2.7.4.9
   ATP + DTMP <-> ADP + DTDP  (cytosol)
   Genes: WP_012205226.1

55. Nucleoside-diphosphate kinase (ATP:dTDP), EC 2.7.4.6
   ATP + DTDP <-> ADP + DTTP  (cytosol)
   Genes: WP_012205401.1 or WP_012206822.1

56. 5'-nucleotidase (dTMP), EC 3.1.3.89
   DTMP + H2O -> Phosphate + Thymidine  (cytosol)
   Genes: WP_012204480.1 or WP_034390839.1 or WP_043782596.1

57. Thymidine kinase (ATP:thymidine), EC 2.7.1.21
   ATP + Thymidine -> ADP + DTMP + H+  (cytosol)

58. Uridylate kinase (dUMP), EC 2.7.4.9
   ATP + DUMP <-> ADP + DUDP  (cytosol)
   Genes: WP_012205226.1 or WP_012206745.1

59. Nucleoside-diphosphate kinase (ATP:dUDP), EC 2.7.4.6
   ATP + DUDP <-> ADP + DUTP  (cytosol)
   Genes: WP_012205401.1 or WP_012206822.1

60. Nicotinate-nucleotide adenylyltransferase, EC 2.7.7.18
   ATP + H+ + Nicotinate D-ribonucleotide <-> Deamino-NAD+ + Diphosphate  (cytosol)
   Genes: WP_043782881.1

61. 5'-nucleotidase (dIMP)
   DIMP + H2O -> Deoxyinosine + Phosphate  (cytosol)
   Genes: WP_043782596.1

62. 5'-nucleotidase (dCMP), EC 3.1.3.89
   DCMP + H2O -> Deoxycytidine + Phosphate  (cytosol)
   Genes: WP_034390839.1 or WP_043782596.1

63. 5'-nucleotidase (CMP), EC 3.1.3.91
   CMP + H2O -> Cytidine + Phosphate  (cytosol)
   Genes: WP_034390839.1 or WP_043782596.1

64. ATP:cytidine 5'-phosphotransferase, EC 2.7.1.48
   ATP + Cytidine -> ADP + CMP + H+  (cytosol)
   Genes: WP_012202713.1

65. Cytidine kinase (GTP), EC 2.7.1.48
   Cytidine + GTP -> CMP + GDP + H+  (cytosol)
   Genes: WP_012202713.1

66. 5'-nucleotidase (AMP), EC 3.1.3.5
   AMP + H2O -> Adenosine + Phosphate  (cytosol)
   Genes: WP_034390839.1 or WP_043782596.1

67. Adenosine deaminase, EC 3.5.4.4
   Adenosine + H+ + H2O -> Inosine + Ammonium  (cytosol)
   Genes: WP_012204067.1

68. Adenosine kinase, EC 2.7.1.74
   Adenosine + ATP -> ADP + AMP + H+  (cytosol)
   Genes: WP_012203428.1 or WP_012205401.1

69. Nucleoside-triphosphatase (GTP), EC 3.6.5.6
   GTP + H2O -> GDP + H+ + Phosphate  (cytosol)
   Genes: WP_012207137.1

70. Nucleoside triphosphate pyrophosphorylase (gtp), EC 3.6.1.8
   GTP + H2O -> GMP + H+ + Diphosphate  (cytosol)
   Genes: WP_012207292.1

71. Ribonucleoside-diphosphate reductase (ADP), EC 1.17.4.1
   ADP + Reduced thioredoxin -> DADP + H2O + Oxidized thioredoxin  (cytosol)
   Genes: WP_012203046.1 or WP_012206704.1 or (WP_012203430.1 and WP_012203431.1)

72. Deoxyadenylate kinase, EC 2.7.4.3
   ATP + DAMP <-> ADP + DADP  (cytosol)
   Genes: WP_012203187.1 or WP_012205401.1

73. Nucleoside-diphosphate kinase (ATP:dADP), EC 2.7.4.6
   ATP + DADP <-> ADP + DATP  (cytosol)
   Genes: WP_012205401.1 or WP_012206822.1

74. Nucleoside triphosphate pyrophosphorylase (datp), EC 3.6.1.19
   DATP + H2O -> DAMP + H+ + Diphosphate  (cytosol)
   Genes: WP_034398928.1

75. 5'-nucleotidase (dAMP), EC 3.1.3.89
   DAMP + H2O -> Deoxyadenosine + Phosphate  (cytosol)
   Genes: WP_034390839.1 or WP_043782596.1

76. Deoxyadenosine deaminase, EC 3.5.4.4
   Deoxyadenosine + H+ + H2O -> Deoxyinosine + Ammonium  (cytosol)
   Genes: WP_012204067.1

77. Ribonucleoside-diphosphate reductase (GDP), EC 1.17.4.1
   GDP + Reduced thioredoxin -> DGDP + H2O + Oxidized thioredoxin  (cytosol)
   Genes: WP_012203046.1 or WP_012206704.1 or (WP_012203430.1 and WP_012203431.1)

78. Deoxyguanylate kinase (dGMP:ATP), EC 2.7.4.8
   ATP + DGMP <-> ADP + DGDP  (cytosol)
   Genes: WP_013803794.1

79. Nucleoside-diphosphate kinase (ATP:dGDP), EC 2.7.4.6
   ATP + DGDP <-> ADP + DGTP  (cytosol)
   Genes: WP_012205401.1 or WP_012206822.1

80. Nucleoside triphosphate pyrophosphorylase (dgtp), EC 3.6.1.19
   DGTP + H2O -> DGMP + H+ + Diphosphate  (cytosol)
   Genes: WP_012207292.1

81. 5'-nucleotidase (dGMP), EC 3.1.3.89
   DGMP + H2O -> Deoxyguanosine + Phosphate  (cytosol)
   Genes: WP_034390839.1 or WP_043782596.1

82. Nucleoside triphosphate tripolyhydrolase, EC 3.1.5.1
   DGTP + H2O -> Deoxyguanosine + Inorganic triphosphate  (cytosol)
   Genes: WP_012207371.1

83. Ribonucleoside-diphosphate reductase (UDP), EC 1.17.4.1
   Reduced thioredoxin + UDP -> DUDP + H2O + Oxidized thioredoxin  (cytosol)
   Genes: WP_012203046.1 or WP_012206704.1 or (WP_012203430.1 and WP_012203431.1)

84. Ribonucleoside triphosphate reductase  ATP, EC 1.17.4.2
   ATP + Reduced thioredoxin -> DATP + H2O + Oxidized thioredoxin  (cytosol)
   Genes: WP_012204831.1

85. Ribonucleoside triphosphate reductase  GTP, EC 1.17.4.2
   GTP + Reduced thioredoxin -> DGTP + H2O + Oxidized thioredoxin  (cytosol)
   Genes: WP_012204831.1

86. Ribonucleoside-triphosphate reductase (GTP) (flavodoxin)
   GTP + Flavodoxin (reduced) - obsolete -> DGTP + H2O + Flavodoxin (oxidized) - obsolete  (cytosol)

87. DCTP deaminase, EC 3.5.4.13
   DCTP + H+ + H2O -> DUTP + Ammonium  (cytosol)
   Genes: WP_013803686.1

88. Nucleoside-diphosphate kinase (ATP:CDP), EC 2.7.4.6
   ATP + CDP <-> ADP + CTP  (cytosol)
   Genes: WP_012205401.1 or WP_012206822.1

89. Nucleoside-triphosphatase (CTP), EC 3.6.1.5
   CTP + H2O -> CDP + H+ + Phosphate  (cytosol)
   Genes: WP_012207137.1

90. Ribonucleoside-diphosphate reductase (CDP), EC 1.17.4.1
   CDP + Reduced thioredoxin -> DCDP + H2O + Oxidized thioredoxin  (cytosol)
   Genes: WP_012203046.1 or WP_012206704.1 or (WP_012203430.1 and WP_012203431.1)

91. Nucleoside-diphosphate kinase (ATP:dCDP), EC 2.7.4.6
   ATP + DCDP <-> ADP + DCTP  (cytosol)
   Genes: WP_012205401.1 or WP_012206822.1

92. Ribonucleoside triphosphate reductase  CTP, EC 1.17.4.2
   CTP + Reduced thioredoxin -> DCTP + H2O + Oxidized thioredoxin  (cytosol)
   Genes: WP_012204831.1

Genes: WP_034390839.1, WP_012204067.1, WP_012205401.1, WP_012202797.1, WP_012207535.1, WP_012203428.1, WP_012207554.1, WP_012207849.1, WP_012203132.1, WP_012204079.1, WP_012207047.1, WP_012206608.1, WP_012206794.1, WP_012202713.1, WP_012203187.1, WP_013803686.1, WP_013803794.1, WP_012203123.1, WP_012203133.1, WP_012203402.1, WP_012203403.1, WP_012204054.1, WP_012204074.1, WP_012204881.1, WP_012205310.1, WP_012205314.1, WP_012205319.1, WP_012206721.1, WP_012206923.1, WP_012207698.1, WP_043780544.1, WP_043782300.1, WP_043782741.1, WP_043783138.1, WP_080518214.1, WP_012205226.1, WP_012206901.1, WP_012203072.1, WP_012204126.1, WP_043781152.1, WP_012206807.1, WP_012204177.1, WP_012205755.1, WP_012206692.1, WP_012207706.1, WP_012207707.1, WP_012205008.1, WP_012205641.1, WP_012205642.1, WP_012206822.1, WP_043782881.1, WP_012204480.1, WP_043782596.1, WP_012207137.1, WP_012207292.1, WP_012203957.1, WP_034398928.1, WP_012207371.1, WP_012204923.1, WP_012204959.1, WP_012205649.1, WP_043781721.1, WP_012203046.1, WP_012206704.1, WP_012203430.1, WP_012203431.1, WP_012204831.1, WP_012206769.1, WP_012206745.1, WP_012203509.1, WP_012205354.1, WP_012202619.1